A KEGG organism pathway
Organism: Bacillus thuringiensis HD-789 (Prokaryotes > Bacteria > Bacilli > Bacillus) (part 2 of 2)
Derived from the reference map by orthology, which does not show that the pathway is active here.

Further reactions:
  Pyruvate <=> Acetyl-CoA. Pyruvate + CoA + NAD+ <=> Acetyl-CoA + CO2 + NADH + H+ (R00209, EC 1.2.1.104). Catalysed by pyruvate dehydrogenase E1 component subunit alpha: BTF1_18165; pyruvate dehydrogenase E1 component subunit beta: BTF1_18160; dihydrolipoyl dehydrogenase: BTF1_10495, acoL (BTF1_11380), BTF1_18150, BTF1_19140; pyruvate dehydrogenase E2 component (dihydrolipoyllysine-residue acetyltransferase): BTF1_11385, BTF1_18155.
  Pyruvate <=> Acetyl-CoA. Acetyl-CoA + Formate <=> CoA + Pyruvate (R00212, EC 2.3.1.54). Catalysed by formate C-acetyltransferase: BTF1_00260.
  Succinate semialdehyde <=> Succinate. Succinate semialdehyde + NAD+ + H2O <=> Succinate + NADH + H+ (R00713, EC 1.2.1.16). Catalysed by succinate-semialdehyde dehydrogenase / glutarate-semialdehyde dehydrogenase: BTF1_27685.
  Succinate semialdehyde <=> Succinate. Succinate semialdehyde + NADP+ + H2O <=> Succinate + NADPH + H+ (R00714, EC 1.2.1.16, 1.2.1.79). Catalysed by succinate-semialdehyde dehydrogenase / glutarate-semialdehyde dehydrogenase: BTF1_27685.
  (S)-3-Hydroxybutanoyl-CoA <=> Acetoacetyl-CoA. (S)-3-Hydroxybutanoyl-CoA + NADP+ <=> Acetoacetyl-CoA + NADPH + H+ (R01976, EC 1.1.1.157). Catalysed by 3-hydroxybutyryl-CoA dehydrogenase: BTF1_25120.
  L-Glutamate <=> L-Glutamine. 2 L-Glutamate + NADP+ <=> L-Glutamine + 2-Oxoglutarate + NADPH + H+ (R00114, EC 1.4.1.13). Catalysed by glutamate synthase (NADPH) large chain: BTF1_00360.
  L-Glutamate <=> 2-Oxoglutarate. L-Glutamate + NAD+ + H2O <=> 2-Oxoglutarate + Ammonia + NADH + H+ (R00243, EC 1.4.1.2). Catalysed by glutamate dehydrogenase: BTF1_05155.
  2-Oxoglutarate <=> Succinyl-CoA. 2-Oxoglutarate + CoA + NAD+ <=> Succinyl-CoA + CO2 + NADH + H+ (R08549, EC 1.2.1.105). Catalysed by 2-oxoglutarate dehydrogenase E1 component: sucA (BTF1_04010); dihydrolipoyl dehydrogenase: BTF1_10495, acoL, BTF1_18150, BTF1_19140; 2-oxoglutarate dehydrogenase E2 component (dihydrolipoamide succinyltransferase): BTF1_04005.
  4-Aminobutanoate <=> Succinate semialdehyde. 4-Aminobutanoate + 2-Oxoglutarate <=> Succinate semialdehyde + L-Glutamate (R01648, EC 2.6.1.19). Catalysed by 4-aminobutyrate aminotransferase / (S)-3-amino-2-methylpropionate transaminase / 5-aminovalerate transaminase: BTF1_27675.
  L-Glutamyl-tRNA(Glu) <=> (S)-4-Amino-5-oxopentanoate. L-Glutamyl-tRNA(Glu) + NADPH + H+ <=> (S)-4-Amino-5-oxopentanoate + tRNA(Glu) + NADP+ (R04109, EC 1.2.1.70). Catalysed by glutamyl-tRNA reductase: hemA (BTF1_20935).
  (S)-4-Amino-5-oxopentanoate <=> 5-Aminolevulinate. 5-Aminolevulinate <=> (S)-4-Amino-5-oxopentanoate (R02272, EC 5.4.3.8). Catalysed by glutamate-1-semialdehyde 2,1-aminomutase: BTF1_00365, BTF1_20910.
  5-Aminolevulinate <=> Porphobilinogen. 2 5-Aminolevulinate <=> Porphobilinogen + 2 H2O (R00036, EC 4.2.1.24). Catalysed by porphobilinogen synthase: BTF1_20915.
  Porphobilinogen <=> Hydroxymethylbilane. 4 Porphobilinogen + H2O <=> Hydroxymethylbilane + 4 Ammonia (R00084, EC 2.5.1.61). Catalysed by hydroxymethylbilane synthase: hemC (BTF1_20925).
  Hydroxymethylbilane <=> Uroporphyrinogen III. Hydroxymethylbilane <=> Uroporphyrinogen III + H2O (R03165, EC 4.2.1.75). Catalysed by uroporphyrinogen-III synthase: hemD (BTF1_20920); uroporphyrinogen III methyltransferase / synthase: BTF1_08165.
  Uroporphyrinogen III <=> Precorrin 2. 2 S-Adenosyl-L-methionine + Uroporphyrinogen III <=> 2 S-Adenosyl-L-homocysteine + Precorrin 2 (R03194, EC 2.1.1.107). Catalysed by uroporphyrin-III C-methyltransferase: BTF1_04835; uroporphyrinogen III methyltransferase / synthase: BTF1_08165.
  Isocitrate <=> Glyoxylate. Isocitrate <=> Succinate + Glyoxylate (R00479, EC 4.1.3.1). Catalysed by isocitrate/methylisocitrate lyase: BTF1_03345.
  3-Phospho-D-glycerate <=> 3-Phosphonooxypyruvate. 3-Phospho-D-glycerate + NAD+ <=> 3-Phosphonooxypyruvate + NADH + H+ (R01513, EC 1.1.1.95). Catalysed by D-3-phosphoglycerate dehydrogenase / 2-oxoglutarate reductase: BTF1_13660.
  D-Glyceraldehyde 3-phosphate <=> 3-Phospho-D-glycerate. D-Glyceraldehyde 3-phosphate + NADP+ + H2O <=> 3-Phospho-D-glycerate + NADPH + H+ (R01058, EC 1.2.1.9). Catalysed by glyceraldehyde-3-phosphate dehydrogenase (NADP+): BTF1_01895.
  Glycerone phosphate <=> Methylglyoxal. Glycerone phosphate <=> Methylglyoxal + Orthophosphate (R01016, EC 4.2.3.3). Catalysed by methylglyoxal synthase: mgsA (BTF1_05370).
  D-Ribose 5-phosphate <=> 5-Phospho-alpha-D-ribose 1-diphosphate. ATP + D-Ribose 5-phosphate <=> AMP + 5-Phospho-alpha-D-ribose 1-diphosphate (R01049, EC 2.7.6.1). Catalysed by ribose-phosphate pyrophosphokinase: BTF1_26275, BTF1_31592.
  D-Lysine <=> 6-Amino-2-oxohexanoate. D-Lysine + 2-Oxo acid <=> 6-Amino-2-oxohexanoate + D-Amino acid (R02851, EC 2.6.1.21). Catalysed by D-alanine transaminase: BTF1_08555, BTF1_24540.
  L-Serine <=> O-Acetyl-L-serine. L-Serine + Acetyl-CoA <=> O-Acetyl-L-serine + CoA (R00586, EC 2.3.1.30). Catalysed by serine O-acetyltransferase: BTF1_26465.
  Hydrogen sulfide + O-Acetyl-L-serine <=> Acetate + L-Cysteine. O-Acetyl-L-serine + Hydrogen sulfide <=> L-Cysteine + Acetate (R00897, EC 2.5.1.47). Catalysed by cysteine synthase: BTF1_06565, BTF1_12170, BTF1_26365.
  L-Serine <=> 5,10-Methylenetetrahydromethanopterin. L-Serine + 5,6,7,8-Tetrahydromethanopterin <=> 5,10-Methylenetetrahydromethanopterin + Glycine + H2O (R09099, EC 2.1.2.1). Catalysed by glycine hydroxymethyltransferase: glyA.
  2-Phospho-D-glycerate <=> 3-Phospho-D-glycerate (R01518, EC 5.4.2.11, 5.4.2.12). Catalysed by 2,3-bisphosphoglycerate-dependent phosphoglycerate mutase: BTF1_06200, BTF1_07710, gpmA (BTF1_09520), BTF1_16785, BTF1_23405; 2,3-bisphosphoglycerate-independent phosphoglycerate mutase: BTF1_24065.
  alpha-D-Glucose 6-phosphate <=> beta-D-Fructose 6-phosphate (R02740, EC 5.3.1.9). Catalysed by glucose-6-phosphate isomerase: pgi.
  Homogentisate <=> 4-Maleylacetoacetate. Homogentisate + Oxygen <=> 4-Maleylacetoacetate (R02519, EC 1.13.11.5). Catalysed by homogentisate 1,2-dioxygenase: BTF1_27150.
  Formate <=> CO2. Formate + NAD+ <=> H+ + CO2 + NADH (R00519, EC 1.17.1.9). Catalysed by formate dehydrogenase major subunit: BTF1_00670, BTF1_15620.
  2,3-Dihydroxytoluene <=> 2-Hydroxy-6-keto-2,4-heptadienoate. 2,3-Dihydroxytoluene + Oxygen <=> 2-Hydroxy-6-keto-2,4-heptadienoate (R04089, EC 1.13.11.2). Catalysed by catechol 2,3-dioxygenase: BTF1_15410, BTF1_20405.
  S-(Hydroxymethyl)glutathione <=> S-Formylglutathione. S-(Hydroxymethyl)glutathione + NAD+ <=> S-Formylglutathione + NADH + H+ (R06983, EC 1.1.1.284). Catalysed by S-(hydroxymethyl)glutathione dehydrogenase / alcohol dehydrogenase: BTF1_10520, BTF1_12995.
  S-Formylglutathione <=> Formate. S-Formylglutathione + H2O <=> Formate + Glutathione (R00527, EC 3.1.2.12). Catalysed by S-formylglutathione hydrolase: BTF1_10525.
  D-Gluconic acid <=> 6-Phospho-D-gluconate. ATP + D-Gluconic acid <=> ADP + 6-Phospho-D-gluconate (R01737, EC 2.7.1.12). Catalysed by gluconokinase: BTF1_08625, BTF1_14265.
  D-Gluconic acid <=> 2-Keto-D-gluconic acid. D-Gluconic acid + NADP+ <=> 2-Keto-D-gluconic acid + NADPH + H+ (R01739, EC 1.1.1.215). Catalysed by glyoxylate/hydroxypyruvate/2-ketogluconate reductase: BTF1_23045.
  L-Aspartate 4-semialdehyde <=> (2S,4S)-4-Hydroxy-2,3,4,5-tetrahydrodipicolinate. L-Aspartate 4-semialdehyde + Pyruvate <=> (2S,4S)-4-Hydroxy-2,3,4,5-tetrahydrodipicolinate + H2O (R10147, EC 4.3.3.7). Catalysed by 4-hydroxy-tetrahydrodipicolinate synthase: BTF1_11695, BTF1_17040.
  3-Hydroxypimeloyl-CoA <=> 3-Oxopimeloyl-CoA. 3-Hydroxypimeloyl-CoA + NAD+ <=> 3-Oxopimeloyl-CoA + NADH + H+ (R05305, EC 1.1.1.35). Catalysed by 3-hydroxyacyl-CoA dehydrogenase: BTF1_23560.
  3-Oxopimeloyl-CoA <=> Glutaryl-CoA. 3-Oxopimeloyl-CoA + CoA <=> Glutaryl-CoA + Acetyl-CoA (R05586, EC 2.3.1.16). Catalysed by acetyl-CoA acyltransferase: BTF1_23555.
  Ammonia <=> L-Glutamine. ATP + L-Glutamate + Ammonia <=> ADP + Orthophosphate + L-Glutamine (R00253, EC 6.3.1.2). Catalysed by glutamine synthetase: BTF1_16555.
  Acrylic acid <=> Acrylamide. Acrylic acid + Ammonia <=> Acrylamide + H2O (R05551, EC 3.5.1.4). Catalysed by amidase: BTF1_06990, BTF1_07685, BTF1_10200.
  3'-Phosphoadenylyl sulfate <=> Adenylyl sulfate. 3'-Phosphoadenylyl sulfate + H2O <=> Adenylyl sulfate + Orthophosphate (R00508, EC 3.1.3.7). Catalysed by bifunctional oligoribonuclease and PAP phosphatase NrnA: BTF1_21580.
  O-Succinyl-L-homoserine + Hydrogen sulfide <=> L-Homocysteine + Succinate (R01288, EC 2.5.1.48). Catalysed by cystathionine gamma-synthase: BTF1_19650.
  Hydrogen sulfide <=> Polysulfide. n Hydrogen sulfide + n Quinone <=> Polysulfide + n Hydroquinone (R10152, EC 1.8.5.4). Catalysed by sulfide:quinone oxidoreductase: BTF1_14825.
  Thiosulfate <=> Sulfite. Thiosulfate + Cyanide ion <=> Sulfite + Thiocyanate (R01931, EC 2.8.1.1). Catalysed by thiosulfate/3-mercaptopyruvate sulfurtransferase: BTF1_05580.
  Carbamoyl phosphate <=> Ammonia + CO2. ATP + Ammonia + HCO3- <=> ADP + Carbamoyl phosphate + H2O (R00150, EC 2.7.2.2). Catalysed by carbamate kinase: BTF1_27955.
  D-Glucose 1-phosphate <=> UDP-glucose. UTP + D-Glucose 1-phosphate <=> Diphosphate + UDP-glucose (R00289, EC 2.7.7.9). Catalysed by UTP--glucose-1-phosphate uridylyltransferase: BTF1_23120, BTF1_24745.
  UDP-glucose <=> UDP-glucuronate. UDP-glucose + H2O + 2 NAD+ <=> UDP-glucuronate + 2 NADH + 2 H+ (R00286, EC 1.1.1.22). Catalysed by UDPglucose 6-dehydrogenase: BTF1_24380, BTF1_24715.
  Ethanol <=> Acetaldehyde. Ethanol + NAD+ <=> Acetaldehyde + NADH + H+ (R00754, EC 1.1.1.1). Catalysed by alcohol dehydrogenase: BTF1_14775; S-(hydroxymethyl)glutathione dehydrogenase / alcohol dehydrogenase: BTF1_10520, BTF1_12995; acetaldehyde dehydrogenase / alcohol dehydrogenase: BTF1_20460; alcohol dehydrogenase, propanol-preferring: BTF1_08610.
  D-Fructose 1-phosphate <=> Glycerone phosphate. D-Fructose 1-phosphate <=> Glycerone phosphate + D-Glyceraldehyde (R02568, EC 4.1.2.13). Catalysed by fructose-bisphosphate aldolase, class II: BTF1_25080.
  beta-D-Glucose <=> D-Glucono-1,5-lactone. beta-D-Glucose + NAD+ <=> D-Glucono-1,5-lactone + NADH + H+ (R01520, EC 1.1.1.47). Catalysed by glucose 1-dehydrogenase: BTF1_22140.
  beta-D-Glucose <=> D-Glucono-1,5-lactone. beta-D-Glucose + NADP+ <=> D-Glucono-1,5-lactone + NADPH + H+ (R01521, EC 1.1.1.47). Catalysed by glucose 1-dehydrogenase: BTF1_22140.
  beta-D-Glucose <=> beta-D-Glucose 6-phosphate. ATP + beta-D-Glucose <=> ADP + beta-D-Glucose 6-phosphate (R01600, EC 2.7.1.2). Catalysed by glucokinase: BTF1_19690.
  alpha-D-Glucose <=> alpha-D-Glucose 6-phosphate. ATP + alpha-D-Glucose <=> ADP + alpha-D-Glucose 6-phosphate (R01786, EC 2.7.1.2). Catalysed by glucokinase: BTF1_19690.
  D-Glucose 1-phosphate <=> alpha-D-Glucose 6-phosphate (R00959, EC 5.4.2.2). Catalysed by phosphoglucomutase: BTF1_23125.
  Butanal <=> Butanoyl-CoA. Butanal + CoA + NAD+ <=> Butanoyl-CoA + NADH + H+ (R01172, EC 1.2.1.10). Catalysed by acetaldehyde dehydrogenase / alcohol dehydrogenase: BTF1_20460.
  Butanoyl-CoA <=> Crotonoyl-CoA. Butanoyl-CoA + FAD <=> FADH2 + Crotonoyl-CoA (R01175, EC 1.3.8.1). Catalysed by butyryl-CoA dehydrogenase: BTF1_25110.
  L-Homoserine <=> O-Phospho-L-homoserine. ATP + L-Homoserine <=> ADP + O-Phospho-L-homoserine (R01771, EC 2.7.1.39). Catalysed by homoserine kinase: BTF1_07240.
  O-Phospho-L-homoserine <=> L-Threonine. O-Phospho-L-homoserine + H2O <=> L-Threonine + Orthophosphate (R01466, EC 4.2.3.1). Catalysed by threonine synthase: BTF1_07235.
  L-Homoserine <=> L-Aspartate 4-semialdehyde. L-Homoserine + NAD+ <=> L-Aspartate 4-semialdehyde + NADH + H+ (R01773, EC 1.1.1.3). Catalysed by homoserine dehydrogenase: BTF1_07230, BTF1_10265, BTF1_25505.
  L-Homoserine <=> L-Aspartate 4-semialdehyde. L-Homoserine + NADP+ <=> L-Aspartate 4-semialdehyde + NADPH + H+ (R01775, EC 1.1.1.3). Catalysed by homoserine dehydrogenase: BTF1_07230, BTF1_10265, BTF1_25505.
  L-Homoserine <=> O-Succinyl-L-homoserine. Succinyl-CoA + L-Homoserine <=> CoA + O-Succinyl-L-homoserine (R01777, EC 2.3.1.46). Catalysed by homoserine O-acetyltransferase/O-succinyltransferase: BTF1_22215; homoserine O-succinyltransferase/O-acetyltransferase: BTF1_25510.
  (S)-Lactate <=> Pyruvate. (S)-Lactate + NAD+ <=> Pyruvate + NADH + H+ (R00703, EC 1.1.1.27). Catalysed by L-lactate dehydrogenase: ldh (BTF1_07000), ldh (BTF1_22990), ldh (BTF1_23525).
  N-Succinyl-LL-2,6-diaminoheptanedioate <=> LL-2,6-Diaminoheptanedioate. N-Succinyl-LL-2,6-diaminoheptanedioate + H2O <=> Succinate + LL-2,6-Diaminoheptanedioate (R02734, EC 3.5.1.18). Catalysed by succinyl-diaminopimelate desuccinylase: BTF1_22080.
  LL-2,6-Diaminoheptanedioate <=> meso-2,6-Diaminoheptanedioate (R02735, EC 5.1.1.7). Catalysed by diaminopimelate epimerase: dapF (BTF1_23215).
  meso-2,6-Diaminoheptanedioate <=> L-Lysine. meso-2,6-Diaminoheptanedioate <=> L-Lysine + CO2 (R00451, EC 4.1.1.20). Catalysed by diaminopimelate decarboxylase: BTF1_04800.
  L-Fuculose 1-phosphate <=> (S)-Lactaldehyde + Glycerone phosphate. L-Fuculose 1-phosphate <=> Glycerone phosphate + (S)-Lactaldehyde (R02262, EC 4.1.2.17). Catalysed by L-fuculose-phosphate aldolase: BTF1_27800.
  D-Fructose <=> D-Fructose 1-phosphate. Protein N(pi)-phospho-L-histidine + D-Fructose <=> Protein histidine + D-Fructose 1-phosphate (R03232, EC 2.7.1.202). Catalysed by fructose PTS system EIIBC or EIIC component: BTF1_16625.
  2-Carboxy-2,5-dihydro-5-oxofuran-2-acetate <=> 2-Oxo-2,3-dihydrofuran-5-acetate. 2-Carboxy-2,5-dihydro-5-oxofuran-2-acetate <=> 2-Oxo-2,3-dihydrofuran-5-acetate + CO2 (R03470, EC 4.1.1.44). Catalysed by 4-carboxymuconolactone decarboxylase: BTF1_07060.
  D-Allose 6-phosphate <=> D-Allulose 6-phosphate (R09030, EC 5.3.1.6). Catalysed by ribose 5-phosphate isomerase B: BTF1_24970.
  3-Hydroxy-3-(4-methylpent-3-en-1-yl)glutaryl-CoA <=> 7-Methyl-3-oxo-6-octenoyl-CoA. 3-Hydroxy-3-(4-methylpent-3-en-1-yl)glutaryl-CoA <=> 7-Methyl-3-oxo-6-octenoyl-CoA + Acetate (R08090, EC 4.1.3.4). Catalysed by hydroxymethylglutaryl-CoA lyase: BTF1_09950.
  7-Methyl-3-oxo-6-octenoyl-CoA <=> 5-Methylhex-4-enoyl-CoA + Acetyl-CoA. 7-Methyl-3-oxo-6-octenoyl-CoA + CoA <=> 5-Methylhex-4-enoyl-CoA + Acetyl-CoA (R08091, EC 2.3.1.16). Catalysed by acetyl-CoA acyltransferase: BTF1_23555.
  5-Methyl-3-oxo-4-hexenoyl-CoA <=> 3-Methylcrotonyl-CoA. 5-Methyl-3-oxo-4-hexenoyl-CoA + CoA <=> 3-Methylcrotonyl-CoA + Acetyl-CoA (R08095, EC 2.3.1.16). Catalysed by acetyl-CoA acyltransferase: BTF1_23555.
  2-Aminoethylphosphonate <=> Phosphonoacetaldehyde. 2-Aminoethylphosphonate + Pyruvate <=> Phosphonoacetaldehyde + L-Alanine (R04152, EC 2.6.1.37). Catalysed by 2-aminoethylphosphonate-pyruvate transaminase: BTF1_04335.
  O-Phospho-L-serine <=> 3-Phosphonooxypyruvate. O-Phospho-L-serine + 2-Oxoglutarate <=> 3-Phosphonooxypyruvate + L-Glutamate (R04173, EC 2.6.1.52). Catalysed by phosphoserine aminotransferase: BTF1_13665.
  2,3,4,5-Tetrahydrodipicolinate <=> (2S,4S)-4-Hydroxy-2,3,4,5-tetrahydrodipicolinate. 2,3,4,5-Tetrahydrodipicolinate + NAD+ + H2O <=> (2S,4S)-4-Hydroxy-2,3,4,5-tetrahydrodipicolinate + NADH + H+ (R04198, EC 1.17.1.8). Catalysed by 4-hydroxy-tetrahydrodipicolinate reductase: BTF1_05365.
  2,3,4,5-Tetrahydrodipicolinate <=> (2S,4S)-4-Hydroxy-2,3,4,5-tetrahydrodipicolinate. 2,3,4,5-Tetrahydrodipicolinate + NADP+ + H2O <=> (2S,4S)-4-Hydroxy-2,3,4,5-tetrahydrodipicolinate + NADPH + H+ (R04199, EC 1.17.1.8). Catalysed by 4-hydroxy-tetrahydrodipicolinate reductase: BTF1_05365.
  N-Succinyl-LL-2,6-diaminoheptanedioate <=> N-Succinyl-2-L-amino-6-oxoheptanedioate. N-Succinyl-LL-2,6-diaminoheptanedioate + 2-Oxoglutarate <=> N-Succinyl-2-L-amino-6-oxoheptanedioate + L-Glutamate (R04475, EC 2.6.1.17). Catalysed by acetylornithine/N-succinyldiaminopimelate aminotransferase: BTF1_12545, argD (BTF1_18965).
  3-Sulfocatechol <=> 2-Hydroxymuconate. 3-Sulfocatechol + Oxygen + H2O <=> 2-Hydroxymuconate + Sulfite (R07795, EC 1.13.11.2). Catalysed by catechol 2,3-dioxygenase: BTF1_15410, BTF1_20405.
  Parathion <=> Paraoxon. Parathion + [Reduced NADPH---hemoprotein reductase] + Oxygen <=> Paraoxon + [Oxidized NADPH---hemoprotein reductase] + Sulfur + H2O (R05259, EC 1.14.14.1). Catalysed by cytochrome P450 / NADPH-cytochrome P450 reductase: BTF1_13525.
  Chloroacetaldehyde <=> Chloroacetic acid. Chloroacetaldehyde + NAD+ + H2O <=> Chloroacetic acid + NADH + H+ (R05286, EC 1.2.1.3). Catalysed by aldehyde dehydrogenase (NAD+): BTF1_04130, BTF1_11690, BTF1_15525.
  Chloroacetic acid <=> Glycolate. Chloroacetic acid + H2O <=> Glycolate + Hydrochloric acid (R05287, EC 3.8.1.2). Catalysed by 2-haloacid dehalogenase: BTF1_14080, BTF1_25525.
  trans-3-Chloro-2-propene-1-ol <=> trans-3-Chloroallyl aldehyde. trans-3-Chloro-2-propene-1-ol + NAD+ <=> trans-3-Chloroallyl aldehyde + NADH + H+ (R05233, EC 1.1.1.1). Catalysed by alcohol dehydrogenase: BTF1_14775; S-(hydroxymethyl)glutathione dehydrogenase / alcohol dehydrogenase: BTF1_10520, BTF1_12995; acetaldehyde dehydrogenase / alcohol dehydrogenase: BTF1_20460; alcohol dehydrogenase, propanol-preferring: BTF1_08610.
  trans-3-Chloroallyl aldehyde <=> trans-3-Chloroacrylic acid. trans-3-Chloroallyl aldehyde + H2O <=> trans-3-Chloroacrylic acid + 2 H+ (R05237, EC 1.2.1.3). Catalysed by aldehyde dehydrogenase (NAD+): BTF1_04130, BTF1_11690, BTF1_15525.
  cis-3-Chloro-2-propene-1-ol <=> cis-3-Chloroallyl aldehyde. cis-3-Chloro-2-propene-1-ol + NAD+ <=> cis-3-Chloroallyl aldehyde + NADH + H+ (R05234, EC 1.1.1.1). Catalysed by alcohol dehydrogenase: BTF1_14775; S-(hydroxymethyl)glutathione dehydrogenase / alcohol dehydrogenase: BTF1_10520, BTF1_12995; acetaldehyde dehydrogenase / alcohol dehydrogenase: BTF1_20460; alcohol dehydrogenase, propanol-preferring: BTF1_08610.
  cis-3-Chloroallyl aldehyde <=> cis-3-Chloroacrylic acid. cis-3-Chloroallyl aldehyde + H2O <=> cis-3-Chloroacrylic acid + 2 H+ (R05238, EC 1.2.1.3). Catalysed by aldehyde dehydrogenase (NAD+): BTF1_04130, BTF1_11690, BTF1_15525.
  3-Vinylcatechol <=> 2-Hydroxy-6-oxoocta-2,4,7-trienoate. 3-Vinylcatechol + Oxygen <=> 2-Hydroxy-6-oxoocta-2,4,7-trienoate (R05404, EC 1.13.11.2). Catalysed by catechol 2,3-dioxygenase: BTF1_15410, BTF1_20405.
  Benzoylacetyl-CoA <=> Benzoyl-CoA. Benzoylacetyl-CoA + CoA <=> Benzoyl-CoA + Acetyl-CoA (R05506, EC 2.3.1.16). Catalysed by acetyl-CoA acyltransferase: BTF1_23555.
  4-Chlorocatechol <=> 5-Chloro-2-hydroxymuconic semialdehyde. 4-Chlorocatechol + Oxygen <=> 5-Chloro-2-hydroxymuconic semialdehyde (R05406, EC 1.13.11.2). Catalysed by catechol 2,3-dioxygenase: BTF1_15410, BTF1_20405.
  1-Hydroxymethylnaphthalene <=> 1-Naphthaldehyde. 1-Hydroxymethylnaphthalene + NAD+ <=> 1-Naphthaldehyde + NADH + H+ (R06917, EC 1.1.1.1). Catalysed by alcohol dehydrogenase: BTF1_14775; S-(hydroxymethyl)glutathione dehydrogenase / alcohol dehydrogenase: BTF1_10520, BTF1_12995; acetaldehyde dehydrogenase / alcohol dehydrogenase: BTF1_20460; alcohol dehydrogenase, propanol-preferring: BTF1_08610.
  (2-Naphthyl)methanol <=> 2-Naphthaldehyde. (2-Naphthyl)methanol + NAD+ <=> 2-Naphthaldehyde + NADH + H+ (R06927, EC 1.1.1.1). Catalysed by alcohol dehydrogenase: BTF1_14775; S-(hydroxymethyl)glutathione dehydrogenase / alcohol dehydrogenase: BTF1_10520, BTF1_12995; acetaldehyde dehydrogenase / alcohol dehydrogenase: BTF1_20460; alcohol dehydrogenase, propanol-preferring: BTF1_08610.
  2-Phenylacetamide <=> Phenylacetic acid. 2-Phenylacetamide + H2O <=> Phenylacetic acid + Ammonia (R02540, EC 3.5.1.4). Catalysed by amidase: BTF1_06990, BTF1_07685, BTF1_10200.
  3-Hydroxy-5-oxohexanoate <=> 3-Hydroxy-5-oxohexanoyl-CoA. 3-Hydroxy-5-oxohexanoate + Acetyl-CoA <=> 3-Hydroxy-5-oxohexanoyl-CoA + Acetate (R07832, EC 2.8.3.8). Catalysed by acetate CoA/acetoacetate CoA-transferase alpha subunit: BTF1_08735; acetate CoA/acetoacetate CoA-transferase beta subunit: BTF1_08740.
  Benzamide <=> Benzoate. Benzamide + H2O <=> Benzoate + Ammonia (R05590, EC 3.5.1.4). Catalysed by amidase: BTF1_06990, BTF1_07685, BTF1_10200.
  Trinitrotoluene <=> 4-Hydroxylamino-2,6-dinitrotoluene. Trinitrotoluene + 2 NADPH + 2 H+ <=> 4-Hydroxylamino-2,6-dinitrotoluene + 2 NADP+ + H2O (R08014, EC 1.-.-.-). Catalysed by N-ethylmaleimide reductase: BTF1_16270.
  Trinitrotoluene <=> 4-Hydroxylamino-2,6-dinitrotoluene. Trinitrotoluene + 2 NADH + 2 H+ <=> 4-Hydroxylamino-2,6-dinitrotoluene + 2 NAD+ + H2O (R08017, EC 1.-.-.-). Catalysed by N-ethylmaleimide reductase: BTF1_16270.
  Trinitrotoluene <=> 2-Hydroxylamino-4,6-dinitrotoluene. Trinitrotoluene + 2 NADH + 2 H+ <=> 2-Hydroxylamino-4,6-dinitrotoluene + 2 NAD+ + H2O (R08042, EC 1.-.-.-). Catalysed by N-ethylmaleimide reductase: BTF1_16270.
  Methanesulfonic acid <=> Sulfite. Methanesulfonic acid + Reduced FMN + Oxygen <=> FMN + Sulfite + H2O + Formaldehyde (R10206, EC 1.14.14.34, 1.14.14.5). Catalysed by alkanesulfonate monooxygenase: BTF1_12090.
  3,24-Dioxocholest-4-en-26-oyl-CoA <=> 3-Oxochol-4-en-24-oyl-CoA. 3,24-Dioxocholest-4-en-26-oyl-CoA + CoA <=> 3-Oxochol-4-en-24-oyl-CoA + Propanoyl-CoA (R13467, EC 2.3.1.16). Catalysed by acetyl-CoA acyltransferase: BTF1_23555.
  3,22-Dioxochol-4-en-24-oyl-CoA <=> 3-Oxopregnene-20-carboxyl-CoA. 3,22-Dioxochol-4-en-24-oyl-CoA + CoA <=> 3-Oxopregnene-20-carboxyl-CoA + Acetyl-CoA (R13471, EC 2.3.1.16). Catalysed by acetyl-CoA acyltransferase: BTF1_23555.
  3-[(3aS,4S,5R,7aS)-5-Hydroxy-7a-methyl-1-oxooctahydro-1H-inden-4-yl]-3-oxopropanoyl-CoA <=> (3aS,4S,5R,7aS)-5-Hydroxy-7a-methyl-1-oxooctahydro-1H-indene-4-carboxyl-CoA + Acetyl-CoA. 3-[(3aS,4S,5R,7aS)-5-Hydroxy-7a-methyl-1-oxooctahydro-1H-inden-4-yl]-3-oxopropanoyl-CoA + CoA <=> (3aS,4S,5R,7aS)-5-Hydroxy-7a-methyl-1-oxooctahydro-1H-indene-4-carboxyl-CoA + Acetyl-CoA (R13479, EC 2.3.1.16). Catalysed by acetyl-CoA acyltransferase: BTF1_23555.
  9-Carboxy-6-methyl-3,7-dioxononanoyl-CoA <=> 7-Carboxy-4-methyl-5-oxoheptanoyl-CoA. 9-Carboxy-6-methyl-3,7-dioxononanoyl-CoA + CoA <=> 7-Carboxy-4-methyl-5-oxoheptanoyl-CoA + Acetyl-CoA (R13483, EC 2.3.1.16). Catalysed by acetyl-CoA acyltransferase: BTF1_23555.

Name of this pathway: Microbial metabolism in diverse environments - Bacillus thuringiensis HD-789
KEGG pathway btn01120

Modules complete in this genome:
  Pentose phosphate pathway (Pentose phosphate cycle) (M00004)
  Pentose phosphate pathway, oxidative phase, glucose-6P => ribulose-5P (M00006)
  Pentose phosphate pathway, non-oxidative phase, fructose-6P => ribose-5P (M00007)
  Phosphate acetyltransferase-acetate kinase pathway, acetyl-CoA => acetate (M00579)
  Methylcitrate cycle (M00982)
